One subsystem of AGORA2 Acinetobacter baumannii ABNIH3, a genome-scale metabolic model of Acinetobacter baumannii ABNIH3, version 2.01: 4 reactions and 8 genes.

reaction | equation | compartment | EC | gene rule | PMID
Malonate decarboxylase | Malonate + proton → Acetate + Carbon dioxide | cytosol | 4.1.1.89 | unknown genes and ABNIH3_RS32425 and unknown gene and ABNIH3_RS32430 and ABNIH3_RS32440 and ABNIH3_RS32420 | -
NADPH protein-disulfide oxidoreductase | Nicotinamide adenine dinucleotide phosphate + Protein dithiol ⇌ proton + Nicotinamide adenine dinucleotide phosphate - reduced + Protein disulfide | cytosol | - | ABNIH3_RS40295 | -
Tricarballylate oxidase | Ubiquinone-8 + Tricarballylate → cis-Aconitate + Ubiquinol-8 | cytosol | - | ABNIH3_RS23890 and ABNIH3_RS23885 | -
Peptide-methionine thioredoxin-disulfide S-oxidoreductase | Water + Peptide-L-methionine + Oxidized thioredoxin ⇌ Peptide-L-methionine (R)-S-oxide + Reduced thioredoxin | cytosol | - | ABNIH3_RS32210 | -

Genes: ABNIH3_RS32425, ABNIH3_RS32430, ABNIH3_RS32440, ABNIH3_RS32420, ABNIH3_RS40295, ABNIH3_RS23890, ABNIH3_RS23885, ABNIH3_RS32210

Subsystem: Others